AGORA2 Butyricimonas sp Marseille P2440: NAD metabolism
Organism: Butyricimonas sp Marseille P2440
20 reactions and 16 genes.

1. L-aspartate oxidase (ASPO1), EC 1.4.3.16
   L-aspartate + Water + O2 => Hydrogen peroxide + Ammonium + Oxaloacetate  (cytosol)
   Genes: BN8899_RS15270

2. L-aspartate oxidase (ASPO5), EC 1.4.3.16
   L-aspartate + Fumarate => proton + Iminoaspartate + Succinate  (cytosol)

3. quinolinate synthase (QULNS), EC 4.1.99.-
   Dihydroxyacetone phosphate + Iminoaspartate => 2 Water + hydrogenphosphate + quinolinate(2-)  (cytosol)
   Genes: BN8899_RS15260

4. Nicotinate-Nucleotide Diphosphorylase (Carboxylating) (NNDPR), EC 2.4.2.19
   2 proton + 5-Phospho-alpha-D-ribose 1-diphosphate + quinolinate(2-) => Carbon dioxide + Nicotinate D-ribonucleotide + Diphosphate  (cytosol)
   Genes: BN8899_RS15265

5. Nicotinate-Nucleotide Adenylyltransferase (NNATr), EC 2.7.7.1, 2.7.7.18
   ATP + proton + Nicotinate D-ribonucleotide => Deamino-NAD+ + Diphosphate  (cytosol)
   Genes: BN8899_RS08150

6. NAD synthase (nh3) (NADS1), EC 6.3.1.5, 6.3.5.1
   ATP + Deamino-NAD+ + Ammonium => AMP + proton + Nicotinamide adenine dinucleotide + Diphosphate  (cytosol)
   Genes: BN8899_RS03060

7. Nicotinate-nucleotide dimethylbenzimidazole phosphoribosyltransferase (NNDMBRT), EC 2.4.2.21
   5,6-Dimethylbenzimidazole + Nicotinate D-ribonucleotide => N1-(5-Phospho-alpha-D-ribosyl)-5,6-dimethylbenzimidazole + proton + Nicotinate  (cytosol)
   Genes: BN8899_RS06345

8. nicotinic acid mononucleotide pyrophosphorylase (NAMNPP), EC 6.3.4.21
   ATP + Water + Nicotinate + 5-Phospho-alpha-D-ribose 1-diphosphate => ADP + Nicotinate D-ribonucleotide + hydrogenphosphate + Diphosphate  (cytosol)
   Genes: BN8899_RS18810

9. Nicotinate D-Ribonucleotide Phosphohydrolase (NT5C), EC 3.1.3.-, 3.1.3.5
   Water + Nicotinate D-ribonucleotide => Nicotinate D-ribonucleoside + hydrogenphosphate  (cytosol)
   Genes: BN8899_RS03825

10. nucleotide phosphatase (NP1_r), EC 2.4.2.1
   proton + Nicotinate + alpha-D-Ribose 1-phosphate <=> Nicotinate D-ribonucleoside + hydrogenphosphate  (cytosol)
   Genes: BN8899_RS05260 or BN8899_RS04845

11. Nicotinamide-D-Ribonucleotide Amidohydrolase (r0527), EC 3.5.1.42
   Water + NMN <=> Ammonium + Nicotinate D-ribonucleotide  (cytosol)
   Genes: BN8899_RS14790

12. NAPRTase (NAPRT), EC 2.4.2.11
   proton + Nicotinate + 5-Phospho-alpha-D-ribose 1-diphosphate => Nicotinate D-ribonucleotide + Diphosphate  (cytosol)
   Genes: BN8899_RS18810

13. L-aspartate oxidase (ASPO6), EC 1.4.3.16
   L-aspartate + O2 => Hydrogen peroxide + proton + Iminoaspartate  (cytosol)
   Genes: BN8899_RS15270

14. NAD diphosphatase (NADDP), EC 3.6.1.22, 3.6.1.9
   Water + Nicotinamide adenine dinucleotide => AMP + 2 proton + NMN  (cytosol)
   Genes: BN8899_RS14735

15. nicotinamide-nucleotide adenylyltransferase (NMNAT), EC 2.7.7.1, 2.7.7.18
   ATP + proton + NMN => Nicotinamide adenine dinucleotide + Diphosphate  (cytosol)
   Genes: BN8899_RS08150

16. NAD Kinase (NADK), EC 2.7.1.23
   ATP + Nicotinamide adenine dinucleotide => ADP + proton + Nicotinamide adenine dinucleotide phosphate  (cytosol)
   Genes: BN8899_RS02345

17. NAD kinase (dTTP) (NADK2), EC 2.7.1.23
   dTTP + Nicotinamide adenine dinucleotide => dTDP + proton + Nicotinamide adenine dinucleotide phosphate  (cytosol)
   Genes: BN8899_RS02345

18. NADH peroxidase (NPR)
   Hydrogen peroxide + proton + Nicotinamide adenine dinucleotide - reduced => 2 Water + Nicotinamide adenine dinucleotide  (cytosol)
   Genes: BN8899_RS05390 or BN8899_RS05395

19. Purine-Nucleoside Phosphorylase (PNP), EC 2.4.2.-, 2.4.2.1
   hydrogenphosphate + N-Ribosylnicotinamide <=> proton + Nicotinamide + alpha-D-Ribose 1-phosphate  (cytosol)
   Genes: BN8899_RS05260 or BN8899_RS04845

20. nicotinamidase (NNAM), EC 3.5.1.19
   Water + Nicotinamide => Nicotinate + Ammonium  (cytosol)
   Genes: BN8899_RS18815